Transport, periplasmatic in Escherichia coli 541 15 (part 4 of 6)
Subsystem of AGORA2 Escherichia coli 541 15, a genome-scale metabolic model of Escherichia coli 541 15, version 2.01. It holds 1150 reactions.

- Glycerol 3-phosphate [extracellular space] <-> Glycerol 3-phosphate [periplasm]. Glycerol 3-phosphate diffusion extracellular to periplasm, no gene assigned.
- ATP [cytosol] + Glycerol 3-phosphate [periplasm] + Water [cytosol] -> ADP [cytosol] + Glycerol 3-phosphate [cytosol] + proton [cytosol] + hydrogenphosphate [cytosol]. sn-Glycerol 3-phosphate transport via ABC system, periplasmatic (EC 3.6.3.20), no gene assigned.
- Glycerol 3-phosphate [periplasm] + proton [periplasm] -> Glycerol 3-phosphate [cytosol] + proton [cytosol]. glycerol-3-phosphate transport in via proton symport irreversible, periplasmatic, no gene assigned.
- glycolate [extracellular space] <-> glycolate [periplasm]. glycolate diffusion extracellular to periplasm, no gene assigned.
- glycolate [periplasm] + proton [periplasm] <-> glycolate [cytosol] + proton [cytosol]. glycolate transport via proton symport, reversible, periplasmatic, no gene assigned.
- Gly-Cys [extracellular space] <-> Gly-Cys [periplasm]. Gly-Cys diffusion extracellular to periplasm, no gene assigned.
- ATP [cytosol] + Gly-Cys [periplasm] + Water [cytosol] -> ADP [cytosol] + Gly-Cys [cytosol] + proton [cytosol] + hydrogenphosphate [cytosol]. Gly-Cys ABC transporter, periplasmatic, no gene assigned.
- Glycerol [extracellular space] <-> Glycerol [periplasm]. Glycerol diffusion extracellular to periplasm, no gene assigned.
- Glycerol [cytosol] <-> Glycerol [periplasm]. Glycerol Transport via Channel, periplasmatic, no gene assigned.
- Glycyl-L-glutamine [extracellular space] <-> Glycyl-L-glutamine [periplasm]. Glycyl-L-glutamine diffusion extracellular to periplasm, no gene assigned.
- ATP [cytosol] + Glycyl-L-glutamine [periplasm] + Water [cytosol] -> ADP [cytosol] + Glycyl-L-glutamine [cytosol] + proton [cytosol] + hydrogenphosphate [cytosol]. Glycyl-L-glutamine transport via ABC system, periplasmatic, no gene assigned.
- Glycyl-L-glutamate [extracellular space] <-> Glycyl-L-glutamate [periplasm]. Glycyl-L-glutamate diffusion extracellular to periplasm, no gene assigned.
- ATP [cytosol] + Glycyl-L-glutamate [periplasm] + Water [cytosol] -> ADP [cytosol] + Glycyl-L-glutamate [cytosol] + proton [cytosol] + hydrogenphosphate [cytosol]. Glycyl-L-glutamate transport via ABC system, periplasmatic, no gene assigned.
- Glycylleucine [extracellular space] <-> Glycylleucine [periplasm]. Glycylleucine diffusion extracellular to periplasm, no gene assigned.
- Glycylleucine [periplasm] + proton [periplasm] -> Glycylleucine [cytosol] + proton [cytosol]. Transport of Glycylleucine by the Apical Pept1 Amino Acid Transporters, periplasmatic, no gene assigned.
- Glycyl-L-methionine [extracellular space] <-> Glycyl-L-methionine [periplasm]. Glycyl-L-methionine diffusion extracellular to periplasm, no gene assigned.
- ATP [cytosol] + Glycyl-L-methionine [periplasm] + Water [cytosol] -> ADP [cytosol] + Glycyl-L-methionine [cytosol] + proton [cytosol] + hydrogenphosphate [cytosol]. Glycyl-L-methionine transport via ABC system, periplasmatic, no gene assigned.
- Glycylphenylalanine [extracellular space] <-> Glycylphenylalanine [periplasm]. Glycylphenylalanine diffusion extracellular to periplasm, no gene assigned.
- ATP [cytosol] + Glycylphenylalanine [periplasm] + Water [cytosol] -> ADP [cytosol] + Glycylphenylalanine [cytosol] + proton [cytosol] + hydrogenphosphate [cytosol]. Glycyl-L-phenylalanine transport via ABC system, periplasmatic, no gene assigned.
- Glycylproline [extracellular space] <-> Glycylproline [periplasm]. Glycylproline diffusion extracellular to periplasm, no gene assigned.
- ATP [cytosol] + Glycylproline [periplasm] + Water [cytosol] -> ADP [cytosol] + Glycylproline [cytosol] + proton [cytosol] + hydrogenphosphate [cytosol]. Glycyl-L-proline transport via ABC system, periplasmatic, no gene assigned.
- Glycyl-L-tyrosine [extracellular space] <-> Glycyl-L-tyrosine [periplasm]. Glycyl-L-tyrosine diffusion extracellular to periplasm, no gene assigned.
- ATP [cytosol] + Glycyl-L-tyrosine [periplasm] + Water [cytosol] -> ADP [cytosol] + Glycyl-L-tyrosine [cytosol] + proton [cytosol] + hydrogenphosphate [cytosol]. Glycyl-L-tyrosine transport via ABC system, periplasmatic, no gene assigned.
- Glycine [extracellular space] <-> Glycine [periplasm]. Glycine diffusion extracellular to periplasm, no gene assigned.
- Glycine [periplasm] + proton [periplasm] <-> Glycine [cytosol] + proton [cytosol]. Glycine Reversible Transport via Proton Symport, periplasmatic, no gene assigned.
- Gemfibrozil 1-O-Beta-Glucuronide [extracellular space] <-> Gemfibrozil 1-O-Beta-Glucuronide [periplasm]. Gemfibrozil 1-O-Beta-Glucuronide diffusion extracellular to periplasm, no gene assigned.
- Gemfibrozil 1-O-Beta-Glucuronide [periplasm] + proton [periplasm] -> Gemfibrozil 1-O-Beta-Glucuronide [cytosol] + proton [cytosol]. Glucuronate transport in via proton symport Gemfibrozil 1-O-Beta-Glucuronide, periplasmatic, no gene assigned.
- M3 Glucuronide [extracellular space] <-> M3 Glucuronide [periplasm]. M3 Glucuronide diffusion extracellular to periplasm, no gene assigned.
- M3 Glucuronide [periplasm] + proton [periplasm] -> M3 Glucuronide [cytosol] + proton [cytosol]. Glucuronate transport in via proton symport M3 Glucuronide, periplasmatic, no gene assigned.
- Gemfibrozil M3 (Benzoic Acid Metabolite) [cytosol] -> Gemfibrozil M3 (Benzoic Acid Metabolite) [periplasm]. beta-glucuronidase reaction product export Gemfibrozil M3 (Benzoic Acid Metabolite), periplasmatic, no gene assigned.
- Gemfibrozil M3 (Benzoic Acid Metabolite) [extracellular space] <-> Gemfibrozil M3 (Benzoic Acid Metabolite) [periplasm]. Gemfibrozil M3 (Benzoic Acid Metabolite) diffusion extracellular to periplasm, no gene assigned.
- M2 Glucuronide [extracellular space] <-> M2 Glucuronide [periplasm]. M2 Glucuronide diffusion extracellular to periplasm, no gene assigned.
- M2 Glucuronide [periplasm] + proton [periplasm] -> M2 Glucuronide [cytosol] + proton [cytosol]. Glucuronate transport in via proton symport M2 Glucuronide, periplasmatic, no gene assigned.
- Gemfibrozil M2 (Benzyl Alcohol Metabolite) [cytosol] -> Gemfibrozil M2 (Benzyl Alcohol Metabolite) [periplasm]. beta-glucuronidase reaction product export Gemfibrozil M2 (Benzyl Alcohol Metabolite), periplasmatic, no gene assigned.
- Gemfibrozil M2 (Benzyl Alcohol Metabolite) [extracellular space] <-> Gemfibrozil M2 (Benzyl Alcohol Metabolite) [periplasm]. Gemfibrozil M2 (Benzyl Alcohol Metabolite) diffusion extracellular to periplasm, no gene assigned.
- M1 Glucuronide [extracellular space] <-> M1 Glucuronide [periplasm]. M1 Glucuronide diffusion extracellular to periplasm, no gene assigned.
- M1 Glucuronide [periplasm] + proton [periplasm] -> M1 Glucuronide [cytosol] + proton [cytosol]. Glucuronate transport in via proton symport M1 Glucuronide, periplasmatic, no gene assigned.
- Gemfibrozil M1 (4-Ring Hydroxylated Metabolite) [cytosol] -> Gemfibrozil M1 (4-Ring Hydroxylated Metabolite) [periplasm]. beta-glucuronidase reaction product export Gemfibrozil M1 (4-Ring Hydroxylated Metabolite), periplasmatic, no gene assigned.
- Gemfibrozil M1 (4-Ring Hydroxylated Metabolite) [extracellular space] <-> Gemfibrozil M1 (4-Ring Hydroxylated Metabolite) [periplasm]. Gemfibrozil M1 (4-Ring Hydroxylated Metabolite) diffusion extracellular to periplasm, no gene assigned.
- Gemfibrozil [cytosol] -> Gemfibrozil [periplasm]. beta-glucuronidase reaction product export Gemfibrozil, periplasmatic, no gene assigned.
- Gemfibrozil [extracellular space] <-> Gemfibrozil [periplasm]. Gemfibrozil diffusion extracellular to periplasm, no gene assigned.
- Guanosine [extracellular space] <-> Guanosine [periplasm]. Guanosine diffusion extracellular to periplasm, no gene assigned.
- Guanosine [periplasm] + proton [periplasm] <-> Guanosine [cytosol] + proton [cytosol]. Guanosine Transport in via Proton Symport Reversible, periplasmatic, no gene assigned.
- glucuronide-thiomethyl-acetaminophen conjugate [extracellular space] <-> glucuronide-thiomethyl-acetaminophen conjugate [periplasm]. glucuronide-thiomethyl-acetaminophen conjugate diffusion extracellular to periplasm, no gene assigned.
- glucuronide-thiomethyl-acetaminophen conjugate [periplasm] + proton [periplasm] -> glucuronide-thiomethyl-acetaminophen conjugate [cytosol] + proton [cytosol]. Glucuronate transport in via proton symport glucuronide-thiomethyl-acetaminophen conjugate, periplasmatic, no gene assigned.
- Water [extracellular space] <-> Water [periplasm]. Water diffusion extracellular to periplasm, no gene assigned.
- Water [periplasm] <-> Water [cytosol]. H2O Transport via Diffusion, periplasmatic, no gene assigned.
- Hydrogen [cytosol] <-> Hydrogen [periplasm]. hydrogen transport, periplasmatic, no gene assigned.
- Hydrogen [extracellular space] <-> Hydrogen [periplasm]. Hydrogen diffusion extracellular to periplasm, no gene assigned.
- Hexadecanoate (n-C16:0) [extracellular space] <-> Hexadecanoate (n-C16:0) [periplasm]. Hexadecanoate (n-C16:0) diffusion extracellular to periplasm, no gene assigned.
- proton [periplasm] + Hexadecanoate (n-C16:0) [periplasm] -> proton [cytosol] + Hexadecanoate (n-C16:0) [cytosol]. Hexadecanoate transport via proton symport, periplasmatic, no gene assigned.
- hexanesulfonate [extracellular space] <-> hexanesulfonate [periplasm]. hexanesulfonate diffusion extracellular to periplasm, no gene assigned.
- ATP [cytosol] + Water [cytosol] + hexanesulfonate [periplasm] -> ADP [cytosol] + proton [cytosol] + hexanesulfonate [cytosol] + hydrogenphosphate [cytosol]. hexanesulfonate transport via ABC system, periplasmatic, no gene assigned.
- ATP [cytosol] + Water [cytosol] + Hg2+ [cytosol] -> ADP [cytosol] + proton [cytosol] + Hg2+ [periplasm] + hydrogenphosphate [cytosol]. Mercury (Hg+2) ABC transporter, periplasmatic, no gene assigned.
- Hg2+ [extracellular space] <-> Hg2+ [periplasm]. Hg2+ diffusion extracellular to periplasm, no gene assigned.
- L-histidine [extracellular space] <-> L-histidine [periplasm]. L-histidine diffusion extracellular to periplasm, no gene assigned.
- L-histidine [cytosol] <-> L-histidine [periplasm]. Transport of L-Histidine by Y+ Transporter, periplasmatic, no gene assigned.
- ATP [cytosol] + Water [cytosol] + L-histidine [periplasm] -> ADP [cytosol] + proton [cytosol] + L-histidine [cytosol] + hydrogenphosphate [cytosol]. L-histidine transport via ABC system, periplasmatic (EC 3.6.3.21), no gene assigned.
- proton [periplasm] + L-histidine [periplasm] -> proton [cytosol] + L-histidine [cytosol]. L histidine transport in via proton symport, periplasmatic, no gene assigned.
- Hesperetin 3,7-Diglucuronide [extracellular space] <-> Hesperetin 3,7-Diglucuronide [periplasm]. Hesperetin 3,7-Diglucuronide diffusion extracellular to periplasm, no gene assigned.
- proton [periplasm] + Hesperetin 3,7-Diglucuronide [periplasm] -> proton [cytosol] + Hesperetin 3,7-Diglucuronide [cytosol]. Glucuronate transport in via proton symport Hesperetin 3 7-Diglucuronide, periplasmatic, no gene assigned.
- Hesperetin 3-O-Glucuronide 7-Sulfate [extracellular space] <-> Hesperetin 3-O-Glucuronide 7-Sulfate [periplasm]. Hesperetin 3-O-Glucuronide 7-Sulfate diffusion extracellular to periplasm, no gene assigned.
- proton [periplasm] + Hesperetin 3-O-Glucuronide 7-Sulfate [periplasm] -> proton [cytosol] + Hesperetin 3-O-Glucuronide 7-Sulfate [cytosol]. Glucuronate transport in via proton symport Hesperetin 3-O-Glucuronide 7-Sulfate, periplasmatic, no gene assigned.
- Hesperetin 3-O-Glucuronide (Aglycone Of Hesperidin) [extracellular space] <-> Hesperetin 3-O-Glucuronide (Aglycone Of Hesperidin) [periplasm]. Hesperetin 3-O-Glucuronide (Aglycone Of Hesperidin) diffusion extracellular to periplasm, no gene assigned.
- proton [periplasm] + Hesperetin 3-O-Glucuronide (Aglycone Of Hesperidin) [periplasm] -> proton [cytosol] + Hesperetin 3-O-Glucuronide (Aglycone Of Hesperidin) [cytosol]. Glucuronate transport in via proton symport Hesperetin 3-O-Glucuronide (Aglycone Of Hesperidin), periplasmatic, no gene assigned.
- Hesperetin 3-O-Glucuronide (Aglycone Of Hesperidin) [cytosol] -> Hesperetin 3-O-Glucuronide (Aglycone Of Hesperidin) [periplasm]. beta-glucuronidase reaction product export Hesperetin 3-O-Glucuronide (Aglycone Of Hesperidin), periplasmatic, no gene assigned.
- Hesperetin 3-O-Sulfate [cytosol] -> Hesperetin 3-O-Sulfate [periplasm]. beta-glucuronidase reaction product export Hesperetin 3-O-Sulfate, periplasmatic, no gene assigned.
- Hesperetin 3-O-Sulfate [extracellular space] <-> Hesperetin 3-O-Sulfate [periplasm]. Hesperetin 3-O-Sulfate diffusion extracellular to periplasm, no gene assigned.
- Hesperetin 7-O-Glucuronide 3-Sulfate [extracellular space] <-> Hesperetin 7-O-Glucuronide 3-Sulfate [periplasm]. Hesperetin 7-O-Glucuronide 3-Sulfate diffusion extracellular to periplasm, no gene assigned.
- proton [periplasm] + Hesperetin 7-O-Glucuronide 3-Sulfate [periplasm] -> proton [cytosol] + Hesperetin 7-O-Glucuronide 3-Sulfate [cytosol]. Glucuronate transport in via proton symport Hesperetin 7-O-Glucuronide 3-Sulfate, periplasmatic, no gene assigned.
- Hesperetin 7-O-Glucuronide (Aglycone Of Hesperidin) [extracellular space] <-> Hesperetin 7-O-Glucuronide (Aglycone Of Hesperidin) [periplasm]. Hesperetin 7-O-Glucuronide (Aglycone Of Hesperidin) diffusion extracellular to periplasm, no gene assigned.
- proton [periplasm] + Hesperetin 7-O-Glucuronide (Aglycone Of Hesperidin) [periplasm] -> proton [cytosol] + Hesperetin 7-O-Glucuronide (Aglycone Of Hesperidin) [cytosol]. Glucuronate transport in via proton symport Hesperetin 7-O-Glucuronide (Aglycone Of Hesperidin), periplasmatic, no gene assigned.
- Hesperetin 7-O-Glucuronide (Aglycone Of Hesperidin) [cytosol] -> Hesperetin 7-O-Glucuronide (Aglycone Of Hesperidin) [periplasm]. beta-glucuronidase reaction product export Hesperetin 7-O-Glucuronide (Aglycone Of Hesperidin), periplasmatic, no gene assigned.
- Hesperetin 7-O-Sulfate [cytosol] -> Hesperetin 7-O-Sulfate [periplasm]. beta-glucuronidase reaction product export Hesperetin 7-O-Sulfate, periplasmatic, no gene assigned.
- Hesperetin 7-O-Sulfate [extracellular space] <-> Hesperetin 7-O-Sulfate [periplasm]. Hesperetin 7-O-Sulfate diffusion extracellular to periplasm, no gene assigned.
- Hesperetin [cytosol] -> Hesperetin [periplasm]. beta-glucuronidase reaction product export Hesperetin, periplasmatic, no gene assigned.
- Hesperetin [extracellular space] <-> Hesperetin [periplasm]. Hesperetin diffusion extracellular to periplasm, no gene assigned.
- Hypoxanthine [extracellular space] <-> Hypoxanthine [periplasm]. Hypoxanthine diffusion extracellular to periplasm, no gene assigned.
- Hypoxanthine [periplasm] -> Hypoxanthine [cytosol]. Hypoxanthine transport irreversible, periplasmatic, no gene assigned.
- proton [extracellular space] <-> proton [periplasm]. proton diffusion extracellular to periplasm, no gene assigned.
- ibuprofen acyl glucuronide [extracellular space] <-> ibuprofen acyl glucuronide [periplasm]. ibuprofen acyl glucuronide diffusion extracellular to periplasm, no gene assigned.
- proton [periplasm] + ibuprofen acyl glucuronide [periplasm] -> proton [cytosol] + ibuprofen acyl glucuronide [cytosol]. Glucuronate transport in via proton symport ibuprofen acyl glucuronide, periplasmatic, no gene assigned.
- ibuprofen-S [cytosol] -> ibuprofen-S [periplasm]. beta-glucuronidase reaction product export ibuprofen-S, periplasmatic, no gene assigned.
- ibuprofen-S [extracellular space] <-> ibuprofen-S [periplasm]. ibuprofen-S diffusion extracellular to periplasm, no gene assigned.
- L-Idonate [extracellular space] <-> L-Idonate [periplasm]. L-Idonate diffusion extracellular to periplasm, no gene assigned.
- proton [periplasm] + L-Idonate [periplasm] <-> proton [cytosol] + L-Idonate [cytosol]. L-idonate transport via proton symport, reversible, periplasmatic (EC 3.6.3), no gene assigned.
- L-isoleucine [extracellular space] <-> L-isoleucine [periplasm]. L-isoleucine diffusion extracellular to periplasm, no gene assigned.
- ATP [cytosol] + Water [cytosol] + L-isoleucine [periplasm] -> ADP [cytosol] + proton [cytosol] + L-isoleucine [cytosol] + hydrogenphosphate [cytosol]. L-isoleucine transport via ABC system, periplasmatic, no gene assigned.
- proton [periplasm] + L-isoleucine [periplasm] <-> proton [cytosol] + L-isoleucine [cytosol]. L-isoleucine reversible transport via proton symport, periplasmatic, no gene assigned.
- Indomethacin Glucuronide [extracellular space] <-> Indomethacin Glucuronide [periplasm]. Indomethacin Glucuronide diffusion extracellular to periplasm, no gene assigned.
- proton [periplasm] + Indomethacin Glucuronide [periplasm] -> proton [cytosol] + Indomethacin Glucuronide [cytosol]. Glucuronate transport in via proton symport Indomethacin Glucuronide, periplasmatic, no gene assigned.
- Indomethacin [cytosol] -> Indomethacin [periplasm]. beta-glucuronidase reaction product export Indomethacin, periplasmatic, no gene assigned.
- Indomethacin [extracellular space] <-> Indomethacin [periplasm]. Indomethacin diffusion extracellular to periplasm, no gene assigned.
- indole-3-acetate [extracellular space] <-> indole-3-acetate [periplasm]. indole-3-acetate diffusion extracellular to periplasm, no gene assigned.
- proton [periplasm] + indole-3-acetate [periplasm] <-> proton [cytosol] + indole-3-acetate [cytosol]. Indole-3-acetate transport in via proton symport reversible, periplasmatic, no gene assigned.
- Indole [extracellular space] <-> Indole [periplasm]. Indole diffusion extracellular to periplasm, no gene assigned.
- proton [periplasm] + Indole [periplasm] <-> proton [cytosol] + Indole [cytosol]. Indole transport via proton symport, reversible, periplasmatic, no gene assigned.
- Inosine [extracellular space] <-> Inosine [periplasm]. Inosine diffusion extracellular to periplasm, no gene assigned.
- proton [periplasm] + Inosine [periplasm] <-> proton [cytosol] + Inosine [cytosol]. Inosine Transport in via Proton Symport, Reversible, periplasmatic, no gene assigned.
- Indanyl Glucuronide M1 [extracellular space] <-> Indanyl Glucuronide M1 [periplasm]. Indanyl Glucuronide M1 diffusion extracellular to periplasm, no gene assigned.
- proton [periplasm] + Indanyl Glucuronide M1 [periplasm] -> proton [cytosol] + Indanyl Glucuronide M1 [cytosol]. Glucuronate transport in via proton symport Indanyl Glucuronide M1, periplasmatic, no gene assigned.
- Indinavir [cytosol] -> Indinavir [periplasm]. beta-glucuronidase reaction product export Indinavir, periplasmatic, no gene assigned.
- Indinavir [extracellular space] <-> Indinavir [periplasm]. Indinavir diffusion extracellular to periplasm, no gene assigned.
- Isethionic acid [extracellular space] <-> Isethionic acid [periplasm]. Isethionic acid diffusion extracellular to periplasm, no gene assigned.
- ATP [cytosol] + Water [cytosol] + Isethionic acid [periplasm] -> ADP [cytosol] + proton [cytosol] + Isethionic acid [cytosol] + hydrogenphosphate [cytosol]. isethionate transport via ABC system, periplasmatic, no gene assigned.
- Isosorbide 5-Mononitrate 2-Beta-D-Glucuronide [extracellular space] <-> Isosorbide 5-Mononitrate 2-Beta-D-Glucuronide [periplasm]. Isosorbide 5-Mononitrate 2-Beta-D-Glucuronide diffusion extracellular to periplasm, no gene assigned.
- proton [periplasm] + Isosorbide 5-Mononitrate 2-Beta-D-Glucuronide [periplasm] -> proton [cytosol] + Isosorbide 5-Mononitrate 2-Beta-D-Glucuronide [cytosol]. Glucuronate transport in via proton symport Isosorbide 5-Mononitrate 2-Beta-D-Glucuronide, periplasmatic, no gene assigned.
- Isosorbide 5-Mononitrate [cytosol] -> Isosorbide 5-Mononitrate [periplasm]. beta-glucuronidase reaction product export Isosorbide 5-Mononitrate, periplasmatic, no gene assigned.
- Isosorbide 5-Mononitrate [extracellular space] <-> Isosorbide 5-Mononitrate [periplasm]. Isosorbide 5-Mononitrate  diffusion extracellular to periplasm, no gene assigned.
- Ketoprofen Glucuronide [extracellular space] <-> Ketoprofen Glucuronide [periplasm]. Ketoprofen Glucuronide diffusion extracellular to periplasm, no gene assigned.
- proton [periplasm] + Ketoprofen Glucuronide [periplasm] -> proton [cytosol] + Ketoprofen Glucuronide [cytosol]. Glucuronate transport in via proton symport Ketoprofen Glucuronide, periplasmatic, no gene assigned.
- Ketoprofen (2-(3-Benzoylphenyl)Propionic Acid) [cytosol] -> Ketoprofen (2-(3-Benzoylphenyl)Propionic Acid) [periplasm]. beta-glucuronidase reaction product export Ketoprofen (2-(3-Benzoylphenyl)Propionic Acid), periplasmatic, no gene assigned.
- Ketoprofen (2-(3-Benzoylphenyl)Propionic Acid) [extracellular space] <-> Ketoprofen (2-(3-Benzoylphenyl)Propionic Acid) [periplasm]. Ketoprofen (2-(3-Benzoylphenyl)Propionic Acid) diffusion extracellular to periplasm, no gene assigned.
- potassium [extracellular space] <-> potassium [periplasm]. potassium diffusion extracellular to periplasm, no gene assigned.
- potassium [periplasm] <-> potassium [cytosol]. potassium transport via uniport reversible (facilitated diffusion), periplasmatic, no gene assigned.
- proton [periplasm] + potassium [cytosol] -> proton [cytosol] + potassium [periplasm]. potassium proton antiporter irreversible, periplasmatic, no gene assigned.
- Lactulose [extracellular space] <-> Lactulose [periplasm]. Lactulose diffusion extracellular to periplasm, no gene assigned.
- proton [periplasm] + Lactulose [periplasm] <-> proton [cytosol] + Lactulose [cytosol]. Lactulose transport via proton symport, periplasmatic, no gene assigned.
- D-lactate [extracellular space] <-> D-lactate [periplasm]. D-lactate diffusion extracellular to periplasm, no gene assigned.
- proton [periplasm] + D-lactate [periplasm] <-> proton [cytosol] + D-lactate [cytosol]. D-Lactate Transport via Proton Symport, periplasmatic, no gene assigned.
- L-lactate [extracellular space] <-> L-lactate [periplasm]. L-lactate diffusion extracellular to periplasm, no gene assigned.
- proton [periplasm] + L-lactate [periplasm] <-> proton [cytosol] + L-lactate [cytosol]. L-Lactate Reversible Transport via Proton Symport, periplasmatic, no gene assigned.
- Lactose [extracellular space] <-> Lactose [periplasm]. Lactose diffusion extracellular to periplasm, no gene assigned.
- ATP [cytosol] + Water [cytosol] + Lactose [periplasm] -> ADP [cytosol] + proton [cytosol] + Lactose [cytosol] + hydrogenphosphate [cytosol]. lactose transport via ABC system (import), periplasmatic, no gene assigned.
- proton [periplasm] + Lactose [periplasm] <-> proton [cytosol] + Lactose [cytosol]. Lactose transport via proton symport, periplasmatic, no gene assigned.
- L-cysteate(1-) [extracellular space] <-> L-cysteate(1-) [periplasm]. L-cysteate(1-) diffusion extracellular to periplasm, no gene assigned.
- L-cysteate(1-) [periplasm] + ATP [cytosol] + Water [cytosol] -> L-cysteate(1-) [cytosol] + ADP [cytosol] + proton [cytosol] + hydrogenphosphate [cytosol]. L-cysteate transport via ABC system, periplasmatic, no gene assigned.
- L-leucine [extracellular space] <-> L-leucine [periplasm]. L-leucine diffusion extracellular to periplasm, no gene assigned.
- ATP [cytosol] + Water [cytosol] + L-leucine [periplasm] -> ADP [cytosol] + proton [cytosol] + L-leucine [cytosol] + hydrogenphosphate [cytosol]. L-leucine transport via ABC system, periplasmatic, no gene assigned.
- proton [periplasm] + L-leucine [periplasm] <-> proton [cytosol] + L-leucine [cytosol]. L-leucine reversible transport via proton symport, periplasmatic, no gene assigned.
- Losartan-E3174/ losartan-M6 [cytosol] -> Losartan-E3174/ losartan-M6 [periplasm]. beta-glucuronidase reaction product export Losartan-E3174/ losartan-M6, periplasmatic, no gene assigned.
- Losartan-E3174/ losartan-M6 [extracellular space] <-> Losartan-E3174/ losartan-M6 [periplasm]. Losartan-E3174/ losartan-M6 diffusion extracellular to periplasm, no gene assigned.
- Losartan-N1-glucuronide [extracellular space] <-> Losartan-N1-glucuronide [periplasm]. Losartan-N1-glucuronide diffusion extracellular to periplasm, no gene assigned.
- proton [periplasm] + Losartan-N1-glucuronide [periplasm] -> proton [cytosol] + Losartan-N1-glucuronide [cytosol]. Glucuronate transport in via proton symport Losartan-N1-glucuronide, periplasmatic, no gene assigned.
- Losartan-M4 (glucuronide derivative) [extracellular space] <-> Losartan-M4 (glucuronide derivative) [periplasm]. Losartan-M4 (glucuronide derivative) diffusion extracellular to periplasm, no gene assigned.
- proton [periplasm] + Losartan-M4 (glucuronide derivative) [periplasm] -> proton [cytosol] + Losartan-M4 (glucuronide derivative) [cytosol]. Glucuronate transport in via proton symport Losartan-M4 (glucuronide derivative), periplasmatic, no gene assigned.
- Losartan-N2-glucuronide / Losartan-M7 [extracellular space] <-> Losartan-N2-glucuronide / Losartan-M7 [periplasm]. Losartan-N2-glucuronide / Losartan-M7 diffusion extracellular to periplasm, no gene assigned.
- proton [periplasm] + Losartan-N2-glucuronide / Losartan-M7 [periplasm] -> proton [cytosol] + Losartan-N2-glucuronide / Losartan-M7 [cytosol]. Glucuronate transport in via proton symport Losartan-N2-glucuronide / Losartan-M7, periplasmatic, no gene assigned.
- Losartan [cytosol] -> Losartan [periplasm]. beta-glucuronidase reaction product export Losartan, periplasmatic, no gene assigned.
- Losartan [extracellular space] <-> Losartan [periplasm]. Losartan diffusion extracellular to periplasm, no gene assigned.
- L-lysine [extracellular space] <-> L-lysine [periplasm]. L-lysine diffusion extracellular to periplasm, no gene assigned.
- proton [periplasm] + L-lysine [periplasm] <-> proton [cytosol] + L-lysine [cytosol]. L-lysine reversible transport via proton symport, periplasmatic, no gene assigned.
- proton [periplasm] + L-lysine [cytosol] -> proton [cytosol] + L-lysine [periplasm]. L-lysine transport out via proton antiport (cytoplasm to extracellular), periplasmatic, no gene assigned.
- Glycodeoxycholic Acid [extracellular space] <-> Glycodeoxycholic Acid [periplasm]. Glycodeoxycholic Acid diffusion extracellular to periplasm, no gene assigned.
- Maltohexaose [extracellular space] <-> Maltohexaose [periplasm]. Maltohexaose diffusion extracellular to periplasm, no gene assigned.
- ATP [cytosol] + Water [cytosol] + Maltohexaose [periplasm] -> ADP [cytosol] + proton [cytosol] + Maltohexaose [cytosol] + hydrogenphosphate [cytosol]. maltohexaose transport via ABC system, periplasmatic, no gene assigned.
- maltotriose [extracellular space] <-> maltotriose [periplasm]. maltotriose diffusion extracellular to periplasm, no gene assigned.
- ATP [cytosol] + Water [cytosol] + maltotriose [periplasm] -> ADP [cytosol] + proton [cytosol] + maltotriose [cytosol] + hydrogenphosphate [cytosol]. Maltotriose transport via ABC system, periplasmatic (EC 3.6.3), no gene assigned.
- Maltose [extracellular space] <-> Maltose [periplasm]. Maltose diffusion extracellular to periplasm, no gene assigned.
- ATP [cytosol] + Water [cytosol] + Maltose [periplasm] -> ADP [cytosol] + proton [cytosol] + Maltose [cytosol] + hydrogenphosphate [cytosol]. maltose transport via ABC system, periplasmatic (EC 3.6.3.19), no gene assigned.
- Maltose [periplasm] + Phosphoenolpyruvate [cytosol] -> Maltose 6-phosphate [cytosol] + Pyruvate [cytosol]. maltose transport via PEP:Pyr PTS, periplasmatic, no gene assigned.
- L-malate [extracellular space] <-> L-malate [periplasm]. (S)-malate(2-) diffusion extracellular to periplasm, no gene assigned.
- 2 proton [periplasm] + L-malate [periplasm] -> 2 proton [cytosol] + L-malate [cytosol]. Malate transport via proton symport (2 H), periplasmatic, no gene assigned.
- proton [periplasm] + L-malate [periplasm] <-> proton [cytosol] + L-malate [cytosol]. L-malate reversible transport via proton symport, periplasmatic, no gene assigned.
- D-Mannose 6-phosphate [extracellular space] <-> D-Mannose 6-phosphate [periplasm]. D-Mannose 6-phosphate diffusion extracellular to periplasm, no gene assigned.
- D-Mannose 6-phosphate [periplasm] + 2 hydrogenphosphate [cytosol] -> D-Mannose 6-phosphate [cytosol] + 2 hydrogenphosphate [periplasm]. Mannose-6-phosphate transport via phosphate antiport, periplasmatic, no gene assigned.
- mannotriose (beta-1,4) [extracellular space] <-> mannotriose (beta-1,4) [periplasm]. mannotriose (beta-1,4) diffusion extracellular to periplasm, no gene assigned.
- ATP [cytosol] + Water [cytosol] + mannotriose (beta-1,4) [periplasm] -> ADP [cytosol] + proton [cytosol] + mannotriose (beta-1,4) [cytosol] + hydrogenphosphate [cytosol]. mannotriose transport via ABC transporter, periplasmatic, no gene assigned.
- D-Mannose [extracellular space] <-> D-Mannose [periplasm]. D-Mannose diffusion extracellular to periplasm, no gene assigned.
- ATP [cytosol] + Water [cytosol] + D-Mannose [periplasm] -> ADP [cytosol] + proton [cytosol] + D-Mannose [cytosol] + hydrogenphosphate [cytosol]. mannose transport via ABC transporter, periplasmatic, no gene assigned.
- D-Mannose [periplasm] + Phosphoenolpyruvate [cytosol] -> D-Mannose 6-phosphate [cytosol] + Pyruvate [cytosol]. D-mannose transport via PEP:Pyr PTS, periplasmatic, no gene assigned.
- Midazolam-Glucuronide [extracellular space] <-> Midazolam-Glucuronide [periplasm]. Midazolam-Glucuronide diffusion extracellular to periplasm, no gene assigned.
- proton [periplasm] + Midazolam-Glucuronide [periplasm] -> proton [cytosol] + Midazolam-Glucuronide [cytosol]. Glucuronate transport in via proton symport Midazolam-glucuronide, periplasmatic, no gene assigned.
- Midazolam Glucuronide [extracellular space] <-> Midazolam Glucuronide [periplasm]. Midazolam Glucuronide diffusion extracellular to periplasm, no gene assigned.
- proton [periplasm] + Midazolam Glucuronide [periplasm] -> proton [cytosol] + Midazolam Glucuronide [cytosol]. Glucuronate transport in via proton symport Midazolam Glucuronide, periplasmatic, no gene assigned.
- Midazolam [cytosol] -> Midazolam [periplasm]. beta-glucuronidase reaction product export Midazolam, periplasmatic, no gene assigned.
- Midazolam [extracellular space] <-> Midazolam [periplasm]. Midazolam diffusion extracellular to periplasm, no gene assigned.
- Melibiose [extracellular space] <-> Melibiose [periplasm]. Melibiose diffusion extracellular to periplasm, no gene assigned.
- proton [periplasm] + Melibiose [periplasm] <-> proton [cytosol] + Melibiose [cytosol]. Melibiose transport in via symport, reversible, periplasmatic, no gene assigned.
- methanol [extracellular space] <-> methanol [periplasm]. methanol diffusion extracellular to periplasm, no gene assigned.
- methanol [periplasm] <-> methanol [cytosol]. Methanol Diffusion, periplasmatic, no gene assigned.
- L-methionyl-L-alanine [extracellular space] <-> L-methionyl-L-alanine [periplasm]. L-methionyl-L-alanine diffusion extracellular to periplasm, no gene assigned.
- ATP [cytosol] + Water [cytosol] + L-methionyl-L-alanine [periplasm] -> ADP [cytosol] + proton [cytosol] + L-methionyl-L-alanine [cytosol] + hydrogenphosphate [cytosol]. L-methionyl-L-alanine transport via ABC system, periplasmatic, no gene assigned.
- L-methionine-R-sulfoxide [extracellular space] <-> L-methionine-R-sulfoxide [periplasm]. L-methionine-R-sulfoxide diffusion extracellular to periplasm, no gene assigned.
- ATP [cytosol] + Water [cytosol] + L-methionine-R-sulfoxide [periplasm] -> ADP [cytosol] + proton [cytosol] + L-methionine-R-sulfoxide [cytosol] + hydrogenphosphate [cytosol]. L-methionine R-oxide transport via ABC system, periplasmatic, no gene assigned.
- L-Methionine Sulfoxide [extracellular space] <-> L-Methionine Sulfoxide [periplasm]. L-Methionine Sulfoxide diffusion extracellular to periplasm, no gene assigned.
- ATP [cytosol] + Water [cytosol] + L-Methionine Sulfoxide [periplasm] -> ADP [cytosol] + proton [cytosol] + L-Methionine Sulfoxide [cytosol] + hydrogenphosphate [cytosol]. L-methionine S-oxide transport via ABC system, periplasmatic, no gene assigned.
- D-Methionine [extracellular space] <-> D-Methionine [periplasm]. D-Methionine diffusion extracellular to periplasm, no gene assigned.
- ATP [cytosol] + Water [cytosol] + D-Methionine [periplasm] -> ADP [cytosol] + proton [cytosol] + D-Methionine [cytosol] + hydrogenphosphate [cytosol]. D-methionine transport via ABC system, periplasmatic, no gene assigned.
- L-methionine [extracellular space] <-> L-methionine [periplasm]. L-methionine diffusion extracellular to periplasm, no gene assigned.
- ATP [cytosol] + Water [cytosol] + L-methionine [periplasm] -> ADP [cytosol] + proton [cytosol] + L-methionine [cytosol] + hydrogenphosphate [cytosol]. L-methionine transport via ABC system, periplasmatic, no gene assigned.
- magnesium [extracellular space] <-> magnesium [periplasm]. magnesium diffusion extracellular to periplasm, no gene assigned.
- ATP [cytosol] + Water [cytosol] + magnesium [periplasm] -> ADP [cytosol] + proton [cytosol] + magnesium [cytosol] + hydrogenphosphate [cytosol]. magnesium transport via ABC system, periplasmatic, no gene assigned.
- magnesium [cytosol] <-> magnesium [periplasm]. magnesium transport in/out via permease (no H+), periplasmatic, no gene assigned.
- Misonidazole Glucuronide [extracellular space] <-> Misonidazole Glucuronide [periplasm]. Misonidazole Glucuronide diffusion extracellular to periplasm, no gene assigned.
- proton [periplasm] + Misonidazole Glucuronide [periplasm] -> proton [cytosol] + Misonidazole Glucuronide [cytosol]. Glucuronate transport in via proton symport Misonidazole Glucuronide, periplasmatic, no gene assigned.
- Misonidazole [cytosol] -> Misonidazole [periplasm]. beta-glucuronidase reaction product export Misonidazole, periplasmatic, no gene assigned.
- Misonidazole [extracellular space] <-> Misonidazole [periplasm]. Misonidazole diffusion extracellular to periplasm, no gene assigned.
- Menaquinone 8 [cytosol] <-> Menaquinone 8 [periplasm]. Menaquinone Secretion/ Uptake (Menaquinone 8), periplasmatic, no gene assigned.
- Menaquinone 8 [extracellular space] <-> Menaquinone 8 [periplasm]. Menaquinone 8 diffusion extracellular to periplasm, no gene assigned.
- Mn2+ [extracellular space] <-> Mn2+ [periplasm]. Mn2+ diffusion extracellular to periplasm, no gene assigned.
- proton [periplasm] + Mn2+ [periplasm] -> proton [cytosol] + Mn2+ [cytosol]. manganese transport in via proton symport, periplasmatic, no gene assigned.
- D-Mannitol [extracellular space] <-> D-Mannitol [periplasm]. D-Mannitol diffusion extracellular to periplasm, no gene assigned.